Pathway: Biosynthesis of secondary metabolites - Winmispira thermophila DSM 6192 (part 1 of 2)
KEGG pathway sta01110
Organism: Winmispira thermophila DSM 6192 (Prokaryotes > Bacteria > Spirochaetota > Winmispira)
Projected from a reference pathway through KEGG orthologs, so not all of it need apply to this organism.
Class: Pathway map

Valine/isoleucine biosynthesis, pyruvate => valine / 2-oxobutanoate => isoleucine (module M00019, complete in this genome)
(1) Pyruvate <=> (S)-2-Acetolactate. (S)-2-Acetolactate + CO2 <=> 2 Pyruvate (R00226, EC 2.2.1.6). Catalysed by acetolactate synthase I/II/III large subunit: STHERM_c17170; acetolactate synthase I/III small subunit: STHERM_c17180.
(2) (S)-2-Acetolactate <=> 3-Hydroxy-3-methyl-2-oxobutanoic acid (R05071, EC 1.1.1.86). Catalysed by ketol-acid reductoisomerase: STHERM_c16450.
(3) 3-Hydroxy-3-methyl-2-oxobutanoic acid <=> (R)-2,3-Dihydroxy-3-methylbutanoate. (R)-2,3-Dihydroxy-3-methylbutanoate + NADP+ <=> 3-Hydroxy-3-methyl-2-oxobutanoic acid + NADPH + H+ (R04440, EC 1.1.1.86). Catalysed by ketol-acid reductoisomerase: STHERM_c16450.
* Alternative to steps 2-3: (S)-2-Acetolactate => (R)-2,3-Dihydroxy-3-methylbutanoate. (R)-2,3-Dihydroxy-3-methylbutanoate + NADP+ <=> (S)-2-Acetolactate + NADPH + H+ (R04439, EC 1.1.1.86). Catalysed by ketol-acid reductoisomerase: STHERM_c16450.
(4) (R)-2,3-Dihydroxy-3-methylbutanoate <=> 3-Methyl-2-oxobutanoic acid. (R)-2,3-Dihydroxy-3-methylbutanoate <=> 3-Methyl-2-oxobutanoic acid + H2O (R04441, EC 4.2.1.9). Catalysed by dihydroxy-acid dehydratase: STHERM_c14560.
(5) 3-Methyl-2-oxobutanoic acid <=> L-Valine. L-Valine + 2-Oxoglutarate <=> 3-Methyl-2-oxobutanoic acid + L-Glutamate (R01214, EC 2.6.1.42). Catalysed by branched-chain amino acid aminotransferase: ilvE (STHERM_c01780).
(6) New starting compound: 2-Oxobutanoate <=> (S)-2-Aceto-2-hydroxybutanoate. Pyruvate + 2-Oxobutanoate <=> (S)-2-Aceto-2-hydroxybutanoate + CO2 (R08648, EC 2.2.1.6). Catalysed by acetolactate synthase I/II/III large subunit: STHERM_c17170; acetolactate synthase I/III small subunit: STHERM_c17180.
(7) (S)-2-Aceto-2-hydroxybutanoate <=> (R)-3-Hydroxy-3-methyl-2-oxopentanoate (R05069, EC 1.1.1.86). Catalysed by ketol-acid reductoisomerase: STHERM_c16450.
(8) (R)-3-Hydroxy-3-methyl-2-oxopentanoate <=> (R)-2,3-Dihydroxy-3-methylpentanoate. (R)-2,3-Dihydroxy-3-methylpentanoate + NADP+ <=> (R)-3-Hydroxy-3-methyl-2-oxopentanoate + NADPH + H+ (R05068, EC 1.1.1.86). Catalysed by ketol-acid reductoisomerase: STHERM_c16450.
(9) (R)-2,3-Dihydroxy-3-methylpentanoate <=> (S)-3-Methyl-2-oxopentanoic acid. (R)-2,3-Dihydroxy-3-methylpentanoate <=> (S)-3-Methyl-2-oxopentanoic acid + H2O (R05070, EC 4.2.1.9). Catalysed by dihydroxy-acid dehydratase: STHERM_c14560.
(10) (S)-3-Methyl-2-oxopentanoic acid <=> L-Isoleucine. L-Isoleucine + 2-Oxoglutarate <=> (S)-3-Methyl-2-oxopentanoic acid + L-Glutamate (R02199, EC 2.6.1.42). Catalysed by branched-chain amino acid aminotransferase: ilvE.

Histidine biosynthesis, PRPP => histidine (module M00026, complete in this genome)
(1) 5-Phospho-alpha-D-ribose 1-diphosphate <=> 1-(5-Phospho-D-ribosyl)-ATP. 1-(5-Phospho-D-ribosyl)-ATP + Diphosphate <=> ATP + 5-Phospho-alpha-D-ribose 1-diphosphate (R01071, EC 2.4.2.17). Catalysed by ATP phosphoribosyltransferase: STHERM_c08040; ATP phosphoribosyltransferase regulatory subunit: STHERM_c08050.
(2) 1-(5-Phospho-D-ribosyl)-ATP <=> Phosphoribosyl-AMP. 1-(5-Phospho-D-ribosyl)-ATP + H2O <=> Phosphoribosyl-AMP + Diphosphate (R04035, EC 3.6.1.31). Catalysed by phosphoribosyl-AMP cyclohydrolase / phosphoribosyl-ATP pyrophosphohydrolase: STHERM_c01310.
(3) Phosphoribosyl-AMP <=> 5-(5-Phospho-D-ribosylaminoformimino)-1-(5-phosphoribosyl)-imidazole-4-carboxamide. Phosphoribosyl-AMP + H2O <=> 5-(5-Phospho-D-ribosylaminoformimino)-1-(5-phosphoribosyl)-imidazole-4-carboxamide (R04037, EC 3.5.4.19). Catalysed by phosphoribosyl-AMP cyclohydrolase: STHERM_c06350; phosphoribosyl-AMP cyclohydrolase / phosphoribosyl-ATP pyrophosphohydrolase: STHERM_c01310.
(4) 5-(5-Phospho-D-ribosylaminoformimino)-1-(5-phosphoribosyl)-imidazole-4-carboxamide <=> N-(5'-Phospho-D-1'-ribulosylformimino)-5-amino-1-(5''-phospho-D-ribosyl)-4-imidazolecarboxamide (R04640, EC 5.3.1.16). Catalysed by phosphoribosylformimino-5-aminoimidazole carboxamide ribotide isomerase: STHERM_c01300.
(5) N-(5'-Phospho-D-1'-ribulosylformimino)-5-amino-1-(5''-phospho-D-ribosyl)-4-imidazolecarboxamide <=> D-erythro-1-(Imidazol-4-yl)glycerol 3-phosphate. N-(5'-Phospho-D-1'-ribulosylformimino)-5-amino-1-(5''-phospho-D-ribosyl)-4-imidazolecarboxamide + L-Glutamine <=> D-erythro-1-(Imidazol-4-yl)glycerol 3-phosphate + 1-(5'-Phosphoribosyl)-5-amino-4-imidazolecarboxamide + L-Glutamate (R04558, EC 4.3.2.10). Catalysed by imidazole glycerol-phosphate synthase subunit HisF: STHERM_c15890; imidazole glycerol-phosphate synthase subunit HisH: hisH (STHERM_c15900).
(6) D-erythro-1-(Imidazol-4-yl)glycerol 3-phosphate <=> 3-(Imidazol-4-yl)-2-oxopropyl phosphate. D-erythro-1-(Imidazol-4-yl)glycerol 3-phosphate <=> 3-(Imidazol-4-yl)-2-oxopropyl phosphate + H2O (R03457, EC 4.2.1.19). Catalysed by imidazoleglycerol-phosphate dehydratase: STHERM_c08030.
(7) 3-(Imidazol-4-yl)-2-oxopropyl phosphate <=> L-Histidinol phosphate. L-Histidinol phosphate + 2-Oxoglutarate <=> 3-(Imidazol-4-yl)-2-oxopropyl phosphate + L-Glutamate (R03243, EC 2.6.1.9). Catalysed by histidinol-phosphate aminotransferase: STHERM_c13430.
(8) L-Histidinol phosphate <=> L-Histidinol. L-Histidinol phosphate + H2O <=> L-Histidinol + Orthophosphate (R03013, EC 3.1.3.15). Catalysed by histidinol-phosphatase (PHP family): STHERM_c16830.
(9) L-Histidinol <=> L-Histidinal. L-Histidinol + NAD+ <=> L-Histidinal + NADH + H+ (R03012, EC 1.1.1.23). Catalysed by histidinol dehydrogenase: STHERM_c03400.
(10) L-Histidinal <=> L-Histidine. L-Histidinal + H2O + NAD+ <=> L-Histidine + NADH + H+ (R01163, EC 1.1.1.23). Catalysed by histidinol dehydrogenase: STHERM_c03400.

Shikimate pathway, phosphoenolpyruvate + erythrose-4P => chorismate (module M00022, complete in this genome)
(1) Phosphoenolpyruvate + D-Erythrose 4-phosphate <=> 2-Dehydro-3-deoxy-D-arabino-heptonate 7-phosphate. Phosphoenolpyruvate + D-Erythrose 4-phosphate + H2O <=> 2-Dehydro-3-deoxy-D-arabino-heptonate 7-phosphate + Orthophosphate (R01826, EC 2.5.1.54). Catalysed by 3-deoxy-7-phosphoheptulonate synthase: STHERM_c06850; 3-deoxy-7-phosphoheptulonate synthase: STHERM_c18910.
(2) 2-Dehydro-3-deoxy-D-arabino-heptonate 7-phosphate <=> 3-Dehydroquinate. 2-Dehydro-3-deoxy-D-arabino-heptonate 7-phosphate <=> 3-Dehydroquinate + Orthophosphate (R03083, EC 4.2.3.4). Catalysed by 3-dehydroquinate synthase: STHERM_c15820.
(3) 3-Dehydroquinate <=> 3-Dehydroshikimate. 3-Dehydroquinate <=> 3-Dehydroshikimate + H2O (R03084, EC 4.2.1.10). Catalysed by 3-dehydroquinate dehydratase / shikimate dehydrogenase: STHERM_c02970.
(4) 3-Dehydroshikimate <=> Shikimate. Shikimate + NADP+ <=> 3-Dehydroshikimate + NADPH + H+ (R02413, EC 1.1.1.25). Catalysed by 3-dehydroquinate dehydratase / shikimate dehydrogenase: STHERM_c02970.
(5) Shikimate <=> Shikimate 3-phosphate. ATP + Shikimate <=> ADP + Shikimate 3-phosphate (R02412, EC 2.7.1.71). Catalysed by shikimate kinase: STHERM_c05910.
(6) Shikimate 3-phosphate <=> 5-O-(1-Carboxyvinyl)-3-phosphoshikimate. Phosphoenolpyruvate + Shikimate 3-phosphate <=> Orthophosphate + 5-O-(1-Carboxyvinyl)-3-phosphoshikimate (R03460, EC 2.5.1.19). Catalysed by 3-phosphoshikimate 1-carboxyvinyltransferase: STHERM_c03680.
(7) 5-O-(1-Carboxyvinyl)-3-phosphoshikimate <=> Chorismate. 5-O-(1-Carboxyvinyl)-3-phosphoshikimate <=> Chorismate + Orthophosphate (R01714, EC 4.2.3.5). Catalysed by chorismate synthase: STHERM_c05920.

Tryptophan biosynthesis, chorismate => tryptophan (module M00023, complete in this genome)
(1) Chorismate <=> Anthranilate. Chorismate + Ammonia <=> Anthranilate + Pyruvate + H2O (R00985, EC 4.1.3.27). Catalysed by anthranilate synthase component I: STHERM_c01810; anthranilate synthase/phosphoribosyltransferase: STHERM_c01820. Alternatively: Chorismate + L-Glutamine <=> Anthranilate + Pyruvate + L-Glutamate (R00986, EC 4.1.3.27). Catalysed by anthranilate synthase component I: STHERM_c01810; anthranilate synthase/phosphoribosyltransferase: STHERM_c01820.
(2) Anthranilate <=> N-(5-Phospho-D-ribosyl)anthranilate. N-(5-Phospho-D-ribosyl)anthranilate + Diphosphate <=> Anthranilate + 5-Phospho-alpha-D-ribose 1-diphosphate (R01073, EC 2.4.2.18). Catalysed by anthranilate synthase/phosphoribosyltransferase: STHERM_c01820.
(3) N-(5-Phospho-D-ribosyl)anthranilate <=> 1-(2-Carboxyphenylamino)-1-deoxy-D-ribulose 5-phosphate (R03509, EC 5.3.1.24). Catalysed by indole-3-glycerol phosphate synthase / phosphoribosylanthranilate isomerase: STHERM_c01830.
(4) 1-(2-Carboxyphenylamino)-1-deoxy-D-ribulose 5-phosphate <=> Indoleglycerol phosphate. 1-(2-Carboxyphenylamino)-1-deoxy-D-ribulose 5-phosphate <=> Indoleglycerol phosphate + CO2 + H2O (R03508, EC 4.1.1.48). Catalysed by indole-3-glycerol phosphate synthase / phosphoribosylanthranilate isomerase: STHERM_c01830.
(5) Indoleglycerol phosphate <=> L-Tryptophan. L-Serine + Indoleglycerol phosphate <=> L-Tryptophan + D-Glyceraldehyde 3-phosphate + H2O (R02722, EC 4.2.1.20). Catalysed by tryptophan synthase alpha chain: STHERM_c01850; tryptophan synthase beta chain: STHERM_c01840; tryptophan synthase beta chain: STHERM_c18760.

Threonine biosynthesis, aspartate => homoserine => threonine (module M00018, complete in this genome)
(1) L-Aspartate <=> 4-Phospho-L-aspartate. ATP + L-Aspartate <=> ADP + 4-Phospho-L-aspartate (R00480, EC 2.7.2.4). Catalysed by aspartate kinase: thrA (STHERM_c00530), STHERM_c05460.
(2) 4-Phospho-L-aspartate <=> L-Aspartate 4-semialdehyde. L-Aspartate 4-semialdehyde + Orthophosphate + NADP+ <=> 4-Phospho-L-aspartate + NADPH + H+ (R02291, EC 1.2.1.11). Catalysed by aspartate-semialdehyde dehydrogenase: STHERM_c19200.
(3) L-Aspartate 4-semialdehyde <=> L-Homoserine. L-Homoserine + NAD+ <=> L-Aspartate 4-semialdehyde + NADH + H+ (R01773, EC 1.1.1.3). Catalysed by homoserine dehydrogenase: STHERM_c01940; bifunctional aspartokinase / homoserine dehydrogenase 1: thrA. Alternatively: L-Homoserine + NADP+ <=> L-Aspartate 4-semialdehyde + NADPH + H+ (R01775, EC 1.1.1.3). Catalysed by homoserine dehydrogenase: STHERM_c01940; bifunctional aspartokinase / homoserine dehydrogenase 1: thrA.
(4) L-Homoserine <=> O-Phospho-L-homoserine. ATP + L-Homoserine <=> ADP + O-Phospho-L-homoserine (R01771, EC 2.7.1.39). Catalysed by phosphoserine / homoserine phosphotransferase: STHERM_c21790.
(5) O-Phospho-L-homoserine <=> L-Threonine. O-Phospho-L-homoserine + H2O <=> L-Threonine + Orthophosphate (R01466, EC 4.2.3.1). Catalysed by threonine synthase: thrC (STHERM_c00540).

Leucine biosynthesis, 2-oxoisovalerate => 2-oxoisocaproate (module M00432, complete in this genome)
(1) 3-Methyl-2-oxobutanoic acid + Acetyl-CoA <=> alpha-Isopropylmalate. alpha-Isopropylmalate + CoA <=> Acetyl-CoA + 3-Methyl-2-oxobutanoic acid + H2O (R01213, EC 2.3.3.13). Catalysed by 2-isopropylmalate synthase: STHERM_c09420, STHERM_c20780.
(2) alpha-Isopropylmalate <=> (2R,3S)-3-Isopropylmalate. alpha-Isopropylmalate <=> 2-Isopropylmaleate + H2O (R03968, EC 4.2.1.33). Catalysed by 3-isopropylmalate/(R)-2-methylmalate dehydratase large subunit: STHERM_c01230, STHERM_c20900; 3-isopropylmalate/(R)-2-methylmalate dehydratase small subunit: STHERM_c01240, STHERM_c20890. Then: (2R,3S)-3-Isopropylmalate <=> 2-Isopropylmaleate + H2O (R04001, EC 4.2.1.33). Catalysed by 3-isopropylmalate/(R)-2-methylmalate dehydratase large subunit: STHERM_c01230, STHERM_c20900; 3-isopropylmalate/(R)-2-methylmalate dehydratase small subunit: STHERM_c01240, STHERM_c20890.
(3) (2R,3S)-3-Isopropylmalate => 4-Methyl-2-oxopentanoate. (2R,3S)-3-Isopropylmalate + NAD+ <=> (2S)-2-Isopropyl-3-oxosuccinate + NADH + H+ (R04426, EC 1.1.1.85). Catalysed by 3-isopropylmalate dehydrogenase: STHERM_c03940. Then: 4-Methyl-2-oxopentanoate + CO2 <=> (2S)-2-Isopropyl-3-oxosuccinate (R01652). Non-enzymatic.

Cysteine biosynthesis, serine => cysteine (module M00021, complete in this genome)
(1) L-Serine <=> O-Acetyl-L-serine. L-Serine + Acetyl-CoA <=> O-Acetyl-L-serine + CoA (R00586, EC 2.3.1.30). Catalysed by serine O-acetyltransferase: STHERM_c02440.
(2) O-Acetyl-L-serine + Hydrogen sulfide <=> L-Cysteine. O-Acetyl-L-serine + Hydrogen sulfide <=> L-Cysteine + Acetate (R00897, EC 2.5.1.47). Catalysed by cysteine synthase: STHERM_c12700, STHERM_c12900.

Riboflavin biosynthesis, plants and bacteria, GTP => riboflavin/FMN/FAD (module M00125, partly present)
(1) GTP <=> 2,5-Diamino-6-(5-phospho-D-ribosylamino)pyrimidin-4(3H)-one. GTP + 4 H2O <=> Formate + 2,5-Diamino-6-(5-phospho-D-ribosylamino)pyrimidin-4(3H)-one + 2 Orthophosphate (R00425, EC 3.5.4.25). Catalysed by 3,4-dihydroxy 2-butanone 4-phosphate synthase / GTP cyclohydrolase II: ribA (STHERM_c04480).
(2) 2,5-Diamino-6-(5-phospho-D-ribosylamino)pyrimidin-4(3H)-one <=> 5-Amino-6-(5'-phosphoribosylamino)uracil. 2,5-Diamino-6-(5-phospho-D-ribosylamino)pyrimidin-4(3H)-one + H2O <=> 5-Amino-6-(5'-phosphoribosylamino)uracil + Ammonia (R03459, EC 3.5.4.26). Catalysed by diaminohydroxyphosphoribosylaminopyrimidine deaminase / 5-amino-6-(5-phosphoribosylamino)uracil reductase: STHERM_c04460.
(3) 5-Amino-6-(5'-phosphoribosylamino)uracil <=> 5-Amino-6-(5'-phospho-D-ribitylamino)uracil. 5-Amino-6-(5'-phospho-D-ribitylamino)uracil + NADP+ <=> 5-Amino-6-(5'-phosphoribosylamino)uracil + NADPH + H+ (R03458, EC 1.1.1.193). Catalysed by diaminohydroxyphosphoribosylaminopyrimidine deaminase / 5-amino-6-(5-phosphoribosylamino)uracil reductase: STHERM_c04460.
(4) 5-Amino-6-(5'-phospho-D-ribitylamino)uracil <=> 5-Amino-6-(1-D-ribitylamino)uracil. Reaction R07280. No gene is listed for this step.
(5) New starting compound: D-Ribulose 5-phosphate <=> L-3,4-Dihydroxybutan-2-one 4-phosphate. D-Ribulose 5-phosphate <=> L-3,4-Dihydroxybutan-2-one 4-phosphate + Formate (R07281, EC 4.1.99.12). Catalysed by 3,4-dihydroxy 2-butanone 4-phosphate synthase / GTP cyclohydrolase II: ribA.
(6) 5-Amino-6-(1-D-ribitylamino)uracil + L-3,4-Dihydroxybutan-2-one 4-phosphate <=> 6,7-Dimethyl-8-(D-ribityl)lumazine. 5-Amino-6-(1-D-ribitylamino)uracil + L-3,4-Dihydroxybutan-2-one 4-phosphate <=> 6,7-Dimethyl-8-(D-ribityl)lumazine + 2 H2O + Orthophosphate (R04457, EC 2.5.1.78). Catalysed by 6,7-dimethyl-8-ribityllumazine synthase: STHERM_c04490.
(7) 6,7-Dimethyl-8-(D-ribityl)lumazine <=> Riboflavin. 2 6,7-Dimethyl-8-(D-ribityl)lumazine <=> Riboflavin + 5-Amino-6-(1-D-ribitylamino)uracil (R00066, EC 2.5.1.9). Catalysed by riboflavin synthase: STHERM_c04470.
(8) Riboflavin <=> FMN. ATP + Riboflavin <=> ADP + FMN (R00549, EC 2.7.1.26). Catalysed by riboflavin kinase / FMN adenylyltransferase: ribF (STHERM_c11150).
(9) FMN <=> FAD. ATP + FMN <=> Diphosphate + FAD (R00161, EC 2.7.7.2). Catalysed by riboflavin kinase / FMN adenylyltransferase: ribF.

C5 isoprenoid biosynthesis, non-mevalonate pathway (module M00096, partly present)
(1) D-Glyceraldehyde 3-phosphate + Pyruvate <=> 1-Deoxy-D-xylulose 5-phosphate. Pyruvate + D-Glyceraldehyde 3-phosphate <=> 1-Deoxy-D-xylulose 5-phosphate + CO2 (R05636, EC 2.2.1.7). Catalysed by 1-deoxy-D-xylulose-5-phosphate synthase: STHERM_c18390.
(2) 1-Deoxy-D-xylulose 5-phosphate <=> 2-C-Methyl-D-erythritol 4-phosphate. 2-C-Methyl-D-erythritol 4-phosphate + NADP+ <=> 1-Deoxy-D-xylulose 5-phosphate + NADPH + H+ (R05688, EC 1.1.1.267). Catalysed by 1-deoxy-D-xylulose-5-phosphate reductoisomerase: STHERM_c13110.
(3) 2-C-Methyl-D-erythritol 4-phosphate <=> 4-(Cytidine 5'-diphospho)-2-C-methyl-D-erythritol. 2-C-Methyl-D-erythritol 4-phosphate + CTP <=> 4-(Cytidine 5'-diphospho)-2-C-methyl-D-erythritol + Diphosphate (R05633, EC 2.7.7.60). Catalysed by 2-C-methyl-D-erythritol 4-phosphate cytidylyltransferase: STHERM_c18980.
(4) 4-(Cytidine 5'-diphospho)-2-C-methyl-D-erythritol <=> 2-Phospho-4-(cytidine 5'-diphospho)-2-C-methyl-D-erythritol. 4-(Cytidine 5'-diphospho)-2-C-methyl-D-erythritol + ATP <=> 2-Phospho-4-(cytidine 5'-diphospho)-2-C-methyl-D-erythritol + ADP (R05634, EC 2.7.1.148). Catalysed by 4-diphosphocytidyl-2-C-methyl-D-erythritol kinase: STHERM_c10370.
(5) 2-Phospho-4-(cytidine 5'-diphospho)-2-C-methyl-D-erythritol <=> 2-C-Methyl-D-erythritol 2,4-cyclodiphosphate. 2-Phospho-4-(cytidine 5'-diphospho)-2-C-methyl-D-erythritol <=> 2-C-Methyl-D-erythritol 2,4-cyclodiphosphate + CMP (R05637, EC 4.6.1.12). Catalysed by 2-C-methyl-D-erythritol 2,4-cyclodiphosphate synthase: STHERM_c18990.
(6) 2-C-Methyl-D-erythritol 2,4-cyclodiphosphate <=> 1-Hydroxy-2-methyl-2-butenyl 4-diphosphate. 2-C-Methyl-D-erythritol 2,4-cyclodiphosphate + 2 Reduced ferredoxin <=> 1-Hydroxy-2-methyl-2-butenyl 4-diphosphate + H2O + 2 Oxidized ferredoxin (R08689, EC 1.17.7.1). Catalysed by (E)-4-hydroxy-3-methylbut-2-enyl-diphosphate synthase: STHERM_c12020. Alternatively: 1-Hydroxy-2-methyl-2-butenyl 4-diphosphate + H2O + Oxidized flavodoxin <=> 2-C-Methyl-D-erythritol 2,4-cyclodiphosphate + Reduced flavodoxin (R10859, EC 1.17.7.3). Catalysed by (E)-4-hydroxy-3-methylbut-2-enyl-diphosphate synthase: STHERM_c12020.
(7) 1-Hydroxy-2-methyl-2-butenyl 4-diphosphate <=> Isopentenyl diphosphate. 1-Hydroxy-2-methyl-2-butenyl 4-diphosphate + 2 Reduced ferredoxin + 2 H+ <=> Isopentenyl diphosphate + 2 Oxidized ferredoxin + H2O (R05884, EC 1.17.7.4). Catalysed by 4-hydroxy-3-methylbut-2-en-1-yl diphosphate reductase: STHERM_c17130.
(8) Isopentenyl diphosphate <=> Dimethylallyl diphosphate. Reaction R01123. No gene is listed for this step.

Lysine biosynthesis, DAP aminotransferase pathway, aspartate => lysine (module M00527, partly present)
(1) L-Aspartate <=> 4-Phospho-L-aspartate. Reaction R00480 (thrA, STHERM_c05460), as in step 1 of module M00018.
(2) 4-Phospho-L-aspartate <=> L-Aspartate 4-semialdehyde. Reaction R02291 (STHERM_c19200), as in step 2 of module M00018.
(3) L-Aspartate 4-semialdehyde <=> (2S,4S)-4-Hydroxy-2,3,4,5-tetrahydrodipicolinate. L-Aspartate 4-semialdehyde + Pyruvate <=> (2S,4S)-4-Hydroxy-2,3,4,5-tetrahydrodipicolinate + H2O (R10147, EC 4.3.3.7). Catalysed by 4-hydroxy-tetrahydrodipicolinate synthase: STHERM_c08670.
(4) (2S,4S)-4-Hydroxy-2,3,4,5-tetrahydrodipicolinate <=> 2,3,4,5-Tetrahydrodipicolinate. 2,3,4,5-Tetrahydrodipicolinate + NAD+ + H2O <=> (2S,4S)-4-Hydroxy-2,3,4,5-tetrahydrodipicolinate + NADH + H+ (R04198, EC 1.17.1.8). Catalysed by 4-hydroxy-tetrahydrodipicolinate reductase: STHERM_c08680. Alternatively: 2,3,4,5-Tetrahydrodipicolinate + NADP+ + H2O <=> (2S,4S)-4-Hydroxy-2,3,4,5-tetrahydrodipicolinate + NADPH + H+ (R04199, EC 1.17.1.8). Catalysed by 4-hydroxy-tetrahydrodipicolinate reductase: STHERM_c08680.
(5) 2,3,4,5-Tetrahydrodipicolinate <=> LL-2,6-Diaminoheptanedioate. LL-2,6-Diaminoheptanedioate + 2-Oxoglutarate <=> 2,3,4,5-Tetrahydrodipicolinate + L-Glutamate + H2O (R07613, EC 2.6.1.83). Catalysed by LL-diaminopimelate aminotransferase: STHERM_c17630.
(6) LL-2,6-Diaminoheptanedioate <=> meso-2,6-Diaminoheptanedioate. Reaction R02735. No gene is listed for this step.
(7) meso-2,6-Diaminoheptanedioate <=> L-Lysine. meso-2,6-Diaminoheptanedioate <=> L-Lysine + CO2 (R00451, EC 4.1.1.20). Catalysed by diaminopimelate decarboxylase: STHERM_c00170.

Siroheme biosynthesis, glutamyl-tRNA => siroheme (module M00846, partly present)
(1) L-Glutamyl-tRNA(Glu) <=> (S)-4-Amino-5-oxopentanoate. L-Glutamyl-tRNA(Glu) + NADPH + H+ <=> (S)-4-Amino-5-oxopentanoate + tRNA(Glu) + NADP+ (R04109, EC 1.2.1.70). Catalysed by glutamyl-tRNA reductase: STHERM_c16150.
(2) (S)-4-Amino-5-oxopentanoate <=> 5-Aminolevulinate. 5-Aminolevulinate <=> (S)-4-Amino-5-oxopentanoate (R02272, EC 5.4.3.8). Catalysed by glutamate-1-semialdehyde 2,1-aminomutase: STHERM_c16120.
(3) 5-Aminolevulinate <=> Porphobilinogen. 2 5-Aminolevulinate <=> Porphobilinogen + 2 H2O (R00036, EC 4.2.1.24). Catalysed by porphobilinogen synthase: STHERM_c16130.
(4) Porphobilinogen <=> Hydroxymethylbilane. Reaction R00084. No gene is listed for this step.
(5) Hydroxymethylbilane <=> Uroporphyrinogen III. Hydroxymethylbilane <=> Uroporphyrinogen III + H2O (R03165, EC 4.2.1.75). Catalysed by uroporphyrinogen III methyltransferase / synthase: hemD (STHERM_c16140).
(6) Uroporphyrinogen III <=> Precorrin 2. 2 S-Adenosyl-L-methionine + Uroporphyrinogen III <=> 2 S-Adenosyl-L-homocysteine + Precorrin 2 (R03194, EC 2.1.1.107). Catalysed by uroporphyrinogen III methyltransferase / synthase: hemD.
(7) Precorrin 2 <=> Sirohydrochlorin. Precorrin 2 + NAD+ <=> Sirohydrochlorin + NADH + H+ (R03947, EC 1.3.1.76). Catalysed by precorrin-2 dehydrogenase: STHERM_c16160.
(8) Sirohydrochlorin <=> Siroheme. Reaction R02864. No gene is listed for this step.

Ornithine-ammonia cycle (module M00978, partly present)
(1) Ammonia <=> L-Glutamine. ATP + L-Glutamate + Ammonia <=> ADP + Orthophosphate + L-Glutamine (R00253, EC 6.3.1.2). Catalysed by glutamine synthetase: STHERM_c02830.
(2) L-Glutamine <=> Carbamoyl phosphate. 2 ATP + L-Glutamine + HCO3- + H2O <=> 2 ADP + Orthophosphate + L-Glutamate + Carbamoyl phosphate (R00575, EC 6.3.5.5). Catalysed by carbamoyl-phosphate synthase large subunit: STHERM_c07390; carbamoyl-phosphate synthase small subunit: STHERM_c07380.
(3) Carbamoyl phosphate <=> L-Citrulline. Carbamoyl phosphate + L-Ornithine <=> Orthophosphate + L-Citrulline (R01398, EC 2.1.3.3). Catalysed by ornithine carbamoyltransferase: STHERM_c05950.
(4) L-Citrulline <=> N-(L-Arginino)succinate. ATP + L-Citrulline + L-Aspartate <=> AMP + Diphosphate + N-(L-Arginino)succinate (R01954, EC 6.3.4.5). Catalysed by argininosuccinate synthase: STHERM_c20060.
(5) N-(L-Arginino)succinate <=> L-Arginine. N-(L-Arginino)succinate <=> Fumarate + L-Arginine (R01086, EC 4.3.2.1). Catalysed by argininosuccinate lyase: STHERM_c13370.
(6) L-Arginine <=> CO2 + Ammonia. Reaction R13308. No gene is listed for this step.

C10-C20 isoprenoid biosynthesis, bacteria (module M00364, partly present)
(1) Dimethylallyl diphosphate + Isopentenyl diphosphate <=> Geranyl diphosphate. Dimethylallyl diphosphate + Isopentenyl diphosphate <=> Diphosphate + Geranyl diphosphate (R01658, EC 2.5.1.1). Catalysed by geranylgeranyl diphosphate synthase, type I: STHERM_c17140.
(2) Geranyl diphosphate + Isopentenyl diphosphate <=> trans,trans-Farnesyl diphosphate. Geranyl diphosphate + Isopentenyl diphosphate <=> Diphosphate + trans,trans-Farnesyl diphosphate (R02003, EC 2.5.1.10). Catalysed by geranylgeranyl diphosphate synthase, type I: STHERM_c17140.
(3) trans,trans-Farnesyl diphosphate + Isopentenyl diphosphate <=> Geranylgeranyl diphosphate. trans,trans-Farnesyl diphosphate + Isopentenyl diphosphate <=> Diphosphate + Geranylgeranyl diphosphate (R02061, EC 2.5.1.29). Catalysed by geranylgeranyl diphosphate synthase, type I: STHERM_c17140.

Pantothenate biosynthesis, valine/L-aspartate => pantothenate (module M00119, partly present)
(1) L-Valine <=> 3-Methyl-2-oxobutanoic acid. Reaction R01214 (ilvE), as in step 5 of module M00019.
(2) 3-Methyl-2-oxobutanoic acid <=> 2-Dehydropantoate. 5,10-Methylenetetrahydrofolate + 3-Methyl-2-oxobutanoic acid + H2O <=> Tetrahydrofolate + 2-Dehydropantoate (R01226, EC 2.1.2.11). Catalysed by 3-methyl-2-oxobutanoate hydroxymethyltransferase: STHERM_c02110.
(3) 2-Dehydropantoate <=> (R)-Pantoate. Reaction R02472. No gene is listed for this step.
(4) New starting compound: L-Aspartate <=> beta-Alanine. L-Aspartate <=> beta-Alanine + CO2 (R00489, EC 4.1.1.11). Catalysed by aspartate 1-decarboxylase: STHERM_c02140.
(5) (R)-Pantoate + beta-Alanine <=> Pantothenate. Reaction R02473. No gene is listed for this step.

Further reactions
* L-Glutamate <=> L-Glutamyl-tRNA(Glu). tRNA(Glu) + L-Glutamate + ATP <=> L-Glutamyl-tRNA(Glu) + Diphosphate + AMP (R05578, EC 6.1.1.17). Catalysed by glutamyl-tRNA synthetase: STHERM_c14390.
* 2-Phosphoglycolate <=> Glycolate. 2-Phosphoglycolate + H2O <=> Glycolate + Orthophosphate (R01334, EC 3.1.3.18). Catalysed by phosphoglycolate phosphatase: STHERM_c17440.
* Glycine <=> L-Serine. 5,10-Methylenetetrahydrofolate + Glycine + H2O <=> Tetrahydrofolate + L-Serine (R00945, EC 2.1.2.1). Catalysed by glycine hydroxymethyltransferase: glyA (STHERM_c01700).
* Glycine <=> Ammonia. Glycine + Tetrahydrofolate + NAD+ <=> 5,10-Methylenetetrahydrofolate + Ammonia + CO2 + NADH + H+ (R01221, EC 1.4.1.27). Catalysed by dihydrolipoyl dehydrogenase: STHERM_c14890; glycine cleavage system H protein: STHERM_c00100.
* 1,4-Dihydroxy-2-naphthoate + all-trans-Polyprenyl diphosphate <=> Demethylmenaquinol. all-trans-Polyprenyl diphosphate + 1,4-Dihydroxy-2-naphthoate <=> Demethylmenaquinol + Diphosphate + CO2 (R10757, EC 2.5.1.74). Catalysed by 1,4-dihydroxy-2-naphthoate polyprenyltransferase: STHERM_c19810.
* D-Fructose 6-phosphate <=> D-Mannose 6-phosphate. D-Mannose 6-phosphate <=> D-Fructose 6-phosphate (R00772, EC 5.3.1.8). Catalysed by mannose-6-phosphate isomerase: STHERM_c17490; mannose-1-phosphate guanylyltransferase / mannose-6-phosphate isomerase: STHERM_c01790.
* D-Mannose 1-phosphate <=> GDP-mannose. GTP + D-Mannose 1-phosphate <=> Diphosphate + GDP-mannose (R00885, EC 2.7.7.13). Catalysed by mannose-1-phosphate guanylyltransferase / mannose-6-phosphate isomerase: STHERM_c01790.
* Anthraniloyl-CoA <=> 2-Methylquinolin-4-ol. Anthraniloyl-CoA + 2 Malonyl-CoA <=> 2-Methylquinolin-4-ol + 3 CO2 + 3 CoA (R12049, EC 2.3.1.-). Catalysed by acyl carrier protein: STHERM_c10660.
* Indoleglycerol phosphate <=> Indole. Indoleglycerol phosphate <=> Indole + D-Glyceraldehyde 3-phosphate (R02340, EC 4.2.1.20). Catalysed by tryptophan synthase alpha chain: STHERM_c01850; tryptophan synthase beta chain: STHERM_c01840; tryptophan synthase beta chain: STHERM_c18760.
* L-Methionine <=> S-Adenosyl-L-methionine. Orthophosphate + Diphosphate + S-Adenosyl-L-methionine <=> ATP + L-Methionine + H2O (R00177, EC 2.5.1.6). Catalysed by S-adenosylmethionine synthetase: metK (STHERM_c00130).
* Phosphoenolpyruvate <=> 3-Phosphonopyruvate (R00661, EC 5.4.2.9). Catalysed by phosphoenolpyruvate phosphomutase: STHERM_c15610.
* 3-Phosphonopyruvate <=> Phosphonoacetaldehyde. 3-Phosphonopyruvate <=> Phosphonoacetaldehyde + CO2 (R04053, EC 4.1.1.82). Catalysed by phosphonopyruvate decarboxylase: STHERM_c15600.
* Acetyl-CoA + Oxaloacetate <=> Citrate. Citrate + CoA <=> Acetyl-CoA + H2O + Oxaloacetate (R00351, EC 2.3.3.5). Catalysed by 2-methylcitrate synthase: STHERM_c11610.
* Citrate <=> cis-Aconitate. Citrate <=> cis-Aconitate + H2O (R01325, EC 4.2.1.3). Catalysed by aconitate hydratase A / 2-methylisocitrate dehydratase: STHERM_c20740.
* cis-Aconitate <=> Isocitrate. Isocitrate <=> cis-Aconitate + H2O (R01900, EC 4.2.1.3). Catalysed by aconitate hydratase A / 2-methylisocitrate dehydratase: STHERM_c20740.
* D-Glucose 1-phosphate <=> ADP-glucose. ATP + D-Glucose 1-phosphate <=> Diphosphate + ADP-glucose (R00948, EC 2.7.7.27). Catalysed by glucose-1-phosphate adenylyltransferase: STHERM_c07550.
* ADP-glucose <=> Amylose. ADP-glucose + Amylose <=> ADP + Amylose (R02421, EC 2.4.1.21). Catalysed by starch synthase: STHERM_c07560.
* Phenylpyruvate <=> L-Phenylalanine. L-Phenylalanine + 2-Oxoglutarate <=> Phenylpyruvate + L-Glutamate (R00694, EC 2.6.1.9). Catalysed by histidinol-phosphate aminotransferase: STHERM_c13430.
